Tryptophan metabolism in Pseudomonas aeruginosa MRW44 1
Subsystem of AGORA2 Pseudomonas aeruginosa MRW44 1, a genome-scale metabolic model of Pseudomonas aeruginosa MRW44 1, version 2.01. It holds 20 reactions and 53 genes.
Reactions are grouped by the subsystem they have in other AGORA2 strains.

- 5-hydroxy-L-tryptophan + H+ -> CO2 + Serotonin in the cytoplasm. 5-Hydroxy-L-Tryptophan Decarboxy-Lyase (EC 4.1.1.28), encoded by WP_003113850.1 or A542_RS0110540.
- (5-hydroxyindol-3-yl)acetaldehyde + H2O + O2 -> 5-Hydroxyindoleacetate + Hydrogen peroxide + H+ in the cytoplasm. 5-Hydroxyindoleacetaldehyde:Oxygen Oxidoreductase (EC 1.2.3.1), encoded by WP_019372428.1 or WP_019372546.1.
- 5-hydroxykynurenine + H+ -> 5-Hydroxykynurenamine + CO2 in the cytoplasm. 5-Hydroxykynurenamine Decarboxy-Lyase (EC 4.1.1.28), encoded by A542_RS0110540 or WP_003113850.1.
- 2 Acetyl-CoA <-> Acetoacetyl-CoA + CoA in the cytoplasm. Acetyl Coenzyme A C-Acetyltransferase (EC 2.3.1.9), encoded by A542_RS0109295 or A542_RS0124940 or A542_RS0112240 or A542_RS0104830 or A542_RS0104455 or A542_RS0118325 or A542_RS0114875 or A542_RS0128230 or WP_003113978.1 or WP_003102247.1 or A542_RS0104455 or A542_RS0108745 or A542_RS0104830 or A542_RS0111030 or A542_RS0112240 or A542_RS0124940 or A542_RS0109295 or WP_003113500.1 or WP_003098466.1 or WP_003087747.1 or A542_RS0128230 or A542_RS0118325.
- chorismate + L-glutamine -> anthranilate + L-glutamate + H+ + Pyruvate in the cytoplasm. anthranilate synthase (EC 4.1.3.27), encoded by 1198629.3.1769_2.peg or 1198629.3.1770_1.peg or 1198629.3.4111_2.peg or 1198629.3.4146_1.peg.
- anthranilate + 5-Phospho-alpha-D-ribose 1-diphosphate -> Diphosphate + N-(5-Phospho-D-ribosyl)anthranilate in the cytoplasm. anthranilate phosphoribosyltransferase (EC 2.4.2.18), encoded by 1198629.3.4110_5.peg.
- N-(5-Phospho-D-ribosyl)anthranilate <-> 1-(2-Carboxyphenylamino)-1-deoxy-D-ribulose 5-phosphate in the cytoplasm. phosphoribosylanthranilate isomerase (EC 5.3.1.24), encoded by 1198629.3.787_6.peg.
- 1-(2-Carboxyphenylamino)-1-deoxy-D-ribulose 5-phosphate + H+ -> C-(3-Indolyl)-glycerol 3-phosphate + CO2 + H2O in the cytoplasm. indole-3-glycerol-phosphate synthase (EC 4.1.1.48), encoded by 1198629.3.4109_9.peg.
- C-(3-Indolyl)-glycerol 3-phosphate + L-serine -> Glyceraldehyde 3-phosphate + H2O + L-tryptophan in the cytoplasm. tryptophan synthase (indoleglycerol phosphate) (EC 4.2.1.20), encoded by 1198629.3.3847_11.peg or 1198629.3.3848_10.peg.
- C-(3-Indolyl)-glycerol 3-phosphate <-> Glyceraldehyde 3-phosphate + Indole in the cytoplasm. (1S,2R)-1-C-(indol-3-yl)glycerol 3-phosphate (EC 4.2.1.20), encoded by (A542_RS0119080 and A542_RS0119075) or A542_RS0102305.
- Indole + L-serine -> H2O + L-tryptophan in the cytoplasm. tryptophan synthase (indole) (EC 4.2.1.122, 4.2.1.20), encoded by (A542_RS0119080 and A542_RS0119075) or A542_RS0102305.
- H+ + L-tryptophan -> CO2 + Tryptamine in the cytoplasm. L-Tryptophan Decarboxy-Lyase (EC 4.1.1.28), encoded by WP_003113850.1 or A542_RS0110540.
- O2 + L-tryptophan -> N-formyl-L-kynurenine in the cytoplasm. L-Tryptophan:Oxygen 2, 3-Oxidoreductase (Decyclizing) (EC 1.13.11.11, 1.13.11.52), encoded by A542_RS0118475 or WP_003120044.1 or WP_003120044.1 or A542_RS0118475.
- N-formyl-L-kynurenine + H2O -> L-kynurenine + Formate + H+ in the cytoplasm. N-Formyl-L-Kynurenine Amidohydrolase (EC 3.5.1.9), encoded by A542_RS0115285 or WP_003114853.1.
- chorismate + Ammonium -> anthranilate + H2O + H+ + Pyruvate in the cytoplasm. anthranilate synthase 2 (EC 4.1.3.27), encoded by ((A542_RS0120580 or A542_RS0108830) and (A542_RS0108825 or A542_RS0120375)) or A542_RS0117465 or WP_003103044.1.
- 5-(beta-Formylethyl)-4,6-dihydroxypicolinate + H2O + NADP+ <-> 5-(beta-Carboxyethyl)-4,6-dihydroxypicolinate + 2 H+ + NADPH in the cytoplasm. 5-(2-Formylethyl)-4,6-dihydroxypicolinate: NADP+ Oxidoreductase, encoded by WP_003111187.1 or A542_RS0103910 or A542_RS0124800.
- 5-(beta-Formylethyl)-4,6-dihydroxypicolinate + H2O + NAD+ <-> 5-(beta-Carboxyethyl)-4,6-dihydroxypicolinate + 2 H+ + NADH in the cytoplasm. 5-(2-Formylethyl)-4,6-dihydroxypicolinate: NAD+ Oxidoreductase, encoded by A542_RS0124800 or A542_RS0103910 or WP_003111187.1.
- H2O + 3-hydroxy-L-kynurenine -> 3-hydroxyanthranilate + L-alanine in the cytoplasm. 3-Hydroxy-L-Kynurenine Hydrolase (EC 3.7.1.3), encoded by A542_RS0115280.
- 2 3-hydroxyanthranilate + 4 O2 -> Cinnavalininate + 2 Hydrogen peroxide + 4 H+ + 2 superoxide in the cytoplasm. Catalase (EC 1.11.1.6), encoded by A542_RS0127550 or WP_003103909.1 or A542_RS0113065 or A542_RS0115635 or A542_RS0127385 or WP_003094881.1.
- cis,cis-2-amino-3-(3-oxoprop-1-enyl)but-2-enedioate + H+ -> 2-aminomuconate 6-semialdehyde(1-) + CO2 in the cytoplasm. Picolinic Acid Decarboxylase (EC 4.1.1.45), encoded by WP_003100068.1 or A542_RS0116340.